One subsystem of KBase model GCF_001187845.1, a genome-scale metabolic model of Octadecabacter temperatus: 20 reactions and 28 genes.
The model file names no subsystems; reactions are grouped by the subsystem or pathway that their identifiers have in BiGG, VMH, KEGG or MetaCyc, so a group may be only a fragment of its pathway.

1. ATP:oxaloacetate carboxy-lyase (transphosphorylating;phosphoenolpyruvate-forming), EC 4.1.1.49
   ATP + Oxaloacetate => ADP + CO2 + Phosphoenolpyruvate  (cytosol)
   Genes: OSB_RS01105

2. ATP:pyruvate 2-O-phosphotransferase, EC 2.7.1.40
   ATP + Pyruvate <=> ADP + Phosphoenolpyruvate + H+  (cytosol)
   Genes: OSB_RS14080

3. 2-phospho-D-glycerate hydro-lyase (phosphoenolpyruvate-forming), EC 4.2.1.11
   2-Phospho-D-glycerate <=> H2O + Phosphoenolpyruvate  (cytosol)
   Genes: OSB_RS08055

4. (S)-Lactate:NAD+ oxidoreductase, EC 1.1.1.27
   NAD + L-Lactate <=> NADH + Pyruvate + H+  (cytosol)
   Genes: OSB_RS11940

5. pyruvate:thiamin diphosphate acetaldehydetransferase (decarboxylating), EC 1.2.4.1, 2.2.1.6, 4.1.1.1
   Pyruvate + TPP + H+ => CO2 + 2-Hydroxyethyl-ThPP  (cytosol)
   Genes: (OSB_RS09405 and OSB_RS09390) or OSB_RS01585 or (OSB_RS09530 and OSB_RS09525)

6. 2-(alpha-Hydroxyethyl)thiamine diphosphate:lipoamide, EC 1.2.4.1
   Lipoamide + 2-Hydroxyethyl-ThPP <=> TPP + S-Acetyldihydrolipoamide  (cytosol)
   Genes: OSB_RS01585 or (OSB_RS09530 and OSB_RS09525)

7. acetyl-CoA:enzyme N6-(dihydrolipoyl)lysine S-acetyltransferase, EC 2.3.1.12
   Acetyl-CoA + Dihydrolipoamide <=> CoA + S-Acetyldihydrolipoamide  (cytosol)
   Genes: OSB_RS09535

8. 2-Phospho-D-glycerate 2,3-phosphomutase, EC 5.4.2.1, 5.4.2.11, 5.4.2.12
   2-Phospho-D-glycerate <=> 3-Phosphoglycerate  (cytosol)
   Genes: OSB_RS00395

9. ATP:3-phospho-D-glycerate 1-phosphotransferase, EC 2.7.2.3
   ATP + 3-Phosphoglycerate <=> ADP + 1,3-Bisphospho-D-glycerate  (cytosol)
   Genes: OSB_RS09505

10. D-Glyceraldehyde-3-phosphate:NAD+ oxidoreductase(phosphorylating), EC 1.2.1.12, 1.2.1.59
   NAD + Phosphate + Glyceraldehyde3-phosphate <=> NADH + H+ + 1,3-Bisphospho-D-glycerate  (cytosol)
   Genes: OSB_RS12455 and OSB_RS08325 and OSB_RS08315

11. D-Glyceraldehyde-3-phosphate:NADP+ oxidoreductase(phosphorylating), EC 1.2.1.13, 1.2.1.59
   NADPH + H+ + 1,3-Bisphospho-D-glycerate => NADP + Phosphate + Glyceraldehyde3-phosphate  (cytosol)
   Genes: OSB_RS08325 and OSB_RS08315

12. D-glyceraldehyde-3-phosphate aldose-ketose-isomerase, EC 5.3.1.1
   Glyceraldehyde3-phosphate <=> Glycerone-phosphate  (cytosol)
   Genes: OSB_RS08615

13. Ethanol:NAD+ oxidoreductase, EC 1.1.1.1, 1.1.1.71
   NAD + Ethanol <=> NADH + H+ + Acetaldehyde  (cytosol)
   Genes: OSB_RS07830 and OSB_RS12210

14. Acetaldehyde:NAD+ oxidoreductase, EC 1.2.1.3, 1.2.1.5
   H2O + NAD + Acetaldehyde => NADH + Acetate + 2 H+  (cytosol)
   Genes: OSB_RS13310 and OSB_RS07720

15. Acetate:CoA ligase (AMP-forming), EC 6.2.1.1
   ATP + CoA + Acetate <=> PPi + AMP + Acetyl-CoA + H+  (cytosol)
   Genes: OSB_RS05820 and OSB_RS11345 and OSB_RS07390

16. alpha-D-Glucose 1-phosphate 1,6-phosphomutase, EC 5.4.2.2, 5.4.2.5
   Glucose-1-phosphate <=> D-glucose-6-phosphate  (cytosol)
   Genes: OSB_RS06675

17. alpha-D-Glucose 6-phosphate ketol-isomerase, EC 5.1.3.15, 5.3.1.9
   D-glucose-6-phosphate <=> beta-D-Glucose 6-phosphate  (cytosol)
   Genes: OSB_RS07920

18. beta-D-Glucose 6-phosphate ketol-isomerase, EC 5.3.1.9
   beta-D-Glucose 6-phosphate <=> D-fructose-6-phosphate  (cytosol)
   Genes: OSB_RS07920

19. ATP:beta-D-glucose 6-phosphotransferase, EC 2.7.1.1, 2.7.1.2
   ATP + beta-D-Glucose <=> ADP + H+ + beta-D-Glucose 6-phosphate  (cytosol)
   Genes: OSB_RS07870 and OSB_RS12470

20. D-glucose 1-epimerase, EC 5.1.3.3
   D-Glucose <=> beta-D-Glucose  (cytosol)
   Genes: OSB_RS13820

Genes: OSB_RS01105, OSB_RS01585, OSB_RS09530, OSB_RS09525, OSB_RS14080, OSB_RS12455, OSB_RS08325, OSB_RS08315, OSB_RS13310, OSB_RS07720, OSB_RS07920, OSB_RS11940, OSB_RS08615, OSB_RS09535, OSB_RS07870, OSB_RS12470, OSB_RS09505, OSB_RS00395, OSB_RS07830, OSB_RS12210, OSB_RS09405, OSB_RS09390, OSB_RS08055, OSB_RS05820, OSB_RS11345, OSB_RS07390, OSB_RS06675, OSB_RS13820

Subsystem: Glycolysis / Gluconeogenesis